One subsystem of Path2Models BMID000000141669, a genome-scale metabolic model of Geobacillus thermoglucosidasius (strain C56-YS93): 15 reactions and 19 genes.
The model assigns no subsystems; reactions are grouped by the KEGG pathway of their KEGG reaction, so a group may be only a fragment of its pathway. Arrows are two-way because the pipeline did not curate directions.

1. ATP:thiamine-diphosphate phosphotransferase, EC 2.7.4.15, 2.7.6.2
   Thiamin triphosphate + ADP <=> ATP + Thiamine diphosphate  (intracellular)
   Genes: Geoth_2741

2. ATP:thiamine diphosphotransferase, EC 2.7.6.2
   H(+) + AMP + Thiamine diphosphate <=> ATP + Thiamine  (intracellular)
   Genes: Geoth_2741

3. Thiamin hydrolase, EC 3.5.99.2
   H2O + Thiamine <=> H(+) + 4-amino-5-hydroxymethyl-2-methylpyrimidine + 5-(2-hydroxyethyl)-4-methylthiazole  (intracellular)
   Genes: Geoth_3211

4. R03472
   4-amino-5-hydroxymethyl-2-methylpyrimidine <=> 5-amino-1-(5-phosphonato-D-ribosyl)imidazol-3-ium  (intracellular)
   Genes: Geoth_3498

5. ATP:4-amino-5-hydroxymethyl-2-methylpyrimidine 5-phosphotransferase, EC 2.7.1.49
   H(+) + ADP + 4-amino-2-methyl-5-phosphonatomethylpyrimidine(2-) <=> ATP + 4-amino-5-hydroxymethyl-2-methylpyrimidine  (intracellular)
   Genes: Geoth_1690 or MetaCyc_GHH3_1736_MONOMER

6. ATP:4-methyl-5-(2-hydroxyethyl)-thiazole 2-phosphotransferase, EC 2.7.1.50
   H(+) + ADP + 4-methyl-5-(2-phosphonatooxyethyl)thiazole(2-) <=> ATP + 5-(2-hydroxyethyl)-4-methylthiazole  (intracellular)
   Genes: Geoth_1689 or MetaCyc_GHH3_1735_MONOMER

7. Thiamin-triphosphate phosphohydrolase, EC 3.6.1.28
   Thiamin triphosphate + H2O <=> H(+) + Thiamine diphosphate + phosphate  (intracellular)
   Genes: Geoth_2741

8. ATP:thiamin-phosphate phosphotransferase, EC 2.7.4.16
   ATP + thiamine(1+) monophosphate(2-) <=> ADP + Thiamine diphosphate  (intracellular)

9. glycine oxidase, EC 1.4.3.19
   2-iminoacetate <=> glycine  (intracellular)
   Genes: Geoth_3206

10. L-cysteine:[ThiI] sulfurtransferase, EC 2.8.1.7
   L-cysteine zwitterion + [Enzyme]-cysteine <=> L-alanine zwitterion + [Enzyme]-S-sulfanylcysteine  (intracellular)
   Genes: Geoth_0575 or Geoth_0863 or Geoth_1038 or Geoth_1073

11. R07461
   [Enzyme]-S-sulfanylcysteine + C15813 <=> C15814  (intracellular)
   Genes: Geoth_0864

12. ATP:4-amino-2-methyl-5-phosphomethylpyrimidine phosphotransferase, EC 2.7.4.7
   2-Methyl-4-amino-5-hydroxymethylpyrimidine diphosphate + ADP <=> ATP + 4-amino-2-methyl-5-phosphonatomethylpyrimidine(2-)  (intracellular)
   Genes: Geoth_1690 or MetaCyc_GHH3_1736_MONOMER or MetaCyc_GHH3_3977_MONOMER

13. 2-methyl-4-amino-5-hydroxymethylpyrimidine-diphosphate:4-methyl-5-(2-phosphoethyl)-thiazole 2-methyl-4-aminopyridine-5-methenyltransferase, EC 2.5.1.3
   H(+) + 2-Methyl-4-amino-5-hydroxymethylpyrimidine diphosphate + 4-methyl-5-(2-phosphonatooxyethyl)thiazole(2-) <=> diphosphate(3-) + thiamine(1+) monophosphate(2-)  (intracellular)
   Genes: Geoth_1691 or MetaCyc_GHH3_1737_MONOMER or MetaCyc_GHH3_3256_MONOMER

14. 1-Deoxy-D-xylulose-5-phosphate pyruvate-lyase (carboxylating), EC 2.2.1.7
   H(+) + pyruvate + D-glyceraldehyde 3-phosphate <=> CO(2) + 1-deoxy-D-xylulose 5-phosphate(2-)  (intracellular)
   Genes: Geoth_1287 or MetaCyc_GHH3_1324_MONOMER

15. 2-(2-carboxy-4-methylthiazol-5-yl)ethyl phosphate isomerase, EC 5.3.99.10
   2-(2-carboxy-4-methylthiazol-5-yl)ethyl phosphate <=> (R,Z)- 2-(2-carboxy-4-methylthiazol-5(2H)-ylidene)ethyl phosphate  (intracellular)
   Genes: MetaCyc_GHH3_3256_MONOMER

Genes: Geoth_2741, Geoth_3211, Geoth_3206, Geoth_0864, Geoth_0575, Geoth_0863, Geoth_1038, Geoth_1073, Geoth_3498, Geoth_1689, MetaCyc_GHH3_1735_MONOMER, Geoth_1690, MetaCyc_GHH3_1736_MONOMER, MetaCyc_GHH3_3977_MONOMER, Geoth_1691, MetaCyc_GHH3_1737_MONOMER, MetaCyc_GHH3_3256_MONOMER, Geoth_1287, MetaCyc_GHH3_1324_MONOMER

Subsystem: Thiamine metabolism